One subsystem of Path2Models BMID000000140361, a genome-scale metabolic model of Leptospira interrogans serogroup Icterohaemorrhagiae serovar copenhageni (strain Fiocruz L1-130): 2 reactions and 2 genes.
The model assigns no subsystems; reactions are grouped by the KEGG pathway of their KEGG reaction, so a group may be only a fragment of its pathway. Arrows are two-way because the pipeline did not curate directions.

1. ATP:D-glucose 6-phosphotransferase, EC 2.7.1.1, 2.7.1.2
   H(+) + beta-D-glucose 6-phosphate(2-) + ADP <=> ATP + D-glucopyranose  (intracellular)
   Genes: LIC_RS11820 [LIC12312]
   KEGG R00299

2. FMNH2:NAD+ oxidoreductase, EC 1.5.1.-, 1.5.1.29, 1.5.1.39, 1.5.1.41, 1.5.1.42
   2 H(+) + NADH(2-) + flavin mononucleotide <=> FMNH2 + NAD(+)  (intracellular)
   Genes: MetaCyc_GHQI_1145_MONOMER
   KEGG R05705

Genes: LIC_RS11820, MetaCyc_GHQI_1145_MONOMER

Subsystem: Butirosin and neomycin biosynthesis